Cardiolipin Biosynthesis CL(11:0/11:0/15:0/18:2(9Z,11Z)) (SMP0182544, PW184236)

Organism: Homo sapiens
Category: Metabolite Pathway / Metabolic

Description
Cardiolipin (CL) is an important component of the inner mitochondrial membrane where it constitutes about 20% of the total lipid composition. It is essential for the optimal function of numerous enzymes that are involved in mitochondrial energy metabolism (Wikipedia). Cardiolipin biosynthesis occurs mainly in the mitochondria, but there also exists an alternative synthesis route for CDP-diacylglycerol that takes place in the endoplasmic reticulum. This second route may supplement this pathway. All membrane-localized enzymes are coloured dark green in the image. First, dihydroxyacetone phosphate (or glycerone phosphate) from glycolysis is used by the cytosolic enzyme glycerol-3-phosphate dehydrogenase [NAD(+)] to synthesize sn-glycerol 3-phosphate. Second, the mitochondrial outer membrane enzyme glycerol-3-phosphate acyltransferase esterifies an acyl-group to the sn-1 position of sn-glycerol 3-phosphate to form 1-acyl-sn-glycerol 3-phosphate (lysophosphatidic acid or LPA). Third, the enzyme 1-acyl-sn-glycerol-3-phosphate acyltransferase converts LPA into phosphatidic acid (PA or 1,2-diacyl-sn-glycerol 3-phosphate) by esterifying an acyl-group to the sn-2 position of the glycerol backbone. PA is then transferred to the inner mitochondrial membrane to continue cardiolipin synthesis. Fourth, magnesium-dependent phosphatidate cytidylyltransferase catalyzes the conversion of PA into CDP-diacylglycerol. Fifth, CDP-diacylglycerol--glycerol-3-phosphate 3-phosphatidyltransferase synthesizes phosphatidylglycerophosphate (PGP). Sixth, phosphatidylglycerophosphatase and protein-tyrosine phosphatase dephosphorylates PGP to form phosphatidylglycerol (PG). Last, cardiolipin synthase catalyzes the synthesis of cardiolipin by transferring a phosphatidyl group from a second CDP-diacylglycerol to PG. It requires a divalent metal cation cofactor.

Proteins
Glycerol-3-phosphate dehydrogenase [NAD(+)], cytoplasmic (GPD1, P21695); 1-Acyl-sn-glycerol-3-phosphate acyltransferase epsilon (AGPAT5, Q9NUQ2); Phosphatidate cytidylyltransferase 2 (CDS2, O95674); CDP-diacylglycerol--glycerol-3-phosphate 3-phosphatidyltransferase, mitochondrial (PGS1, Q32NB8); Phosphatidylglycerophosphatase and protein-tyrosine phosphatase 1 (PTPMT1, Q8WUK0); Cardiolipin synthase (CRLS1, Q9UJA2); Glycerol-3-phosphate acyltransferase

Genes in the diagram
GPAM

Metabolites
Coenzyme A; Cytidine monophosphate; Cytidine triphosphate; Dihydroxyacetone phosphate; Glycerol 3-phosphate; Hydrogen Ion; NAD; NADH; PG(16:0/16:0); Phosphate; Pyrophosphate; Undecanoyl-CoA; Water

Reactions among these elements
1. Dihydroxyacetone phosphate + NADH => Glycerol 3-phosphate + NAD; enzyme: Glycerol-3-phosphate dehydrogenase [NAD(+)], cytoplasmic (GPD1)

References
PMID 16678169, PMID 21173190, PMID 22409430, PMID 18238778, PMID 16460752, PMID 24549054, PMID 7772607, PMID 14702039, PMID 17974005